RNA polymerase - Enterobacter sp. ODB01
KEGG pathway end03020
Organism: Enterobacter sp. ODB01 (Prokaryotes > Bacteria > Enterobacteria > Enterobacter)
Genes are placed on KEGG's reference pathway by orthology. The organism may not use every step.
Class: Genetic Information Processing > Transcription

Genes:
rpoB (A4308_08180): DNA-directed RNA polymerase subunit beta [K03043; EC 2.7.7.6]
A4308_08185: DNA-directed RNA polymerase subunit beta' [K03046; EC 2.7.7.6]
A4308_04905: DNA-directed RNA polymerase subunit alpha [K03040; EC 2.7.7.6]
rpoZ (A4308_07630): DNA-directed RNA polymerase subunit omega [K03060; EC 2.7.7.6]
